# Biosynthesis of secondary metabolites - Sulfurospirillum deleyianum (part 1 of 2)
KEGG pathway sdl01110
Organism: Sulfurospirillum deleyianum (Prokaryotes > Bacteria > Campylobacterota > Sulfurospirillum)
Projected from a reference pathway through KEGG orthologs, so not all of it need apply to this organism.
Class: Pathway map

Valine/isoleucine biosynthesis, pyruvate => valine / 2-oxobutanoate => isoleucine (module M00019, complete in this genome):
Step 1: Pyruvate <=> (S)-2-Acetolactate. (S)-2-Acetolactate + CO2 <=> 2 Pyruvate (R00226, EC 2.2.1.6). Catalysed by acetolactate synthase I/II/III large subunit: Sdel_1296; acetolactate synthase I/III small subunit: Sdel_1295.
Step 2: (S)-2-Acetolactate <=> 3-Hydroxy-3-methyl-2-oxobutanoic acid (R05071, EC 1.1.1.86). Catalysed by ketol-acid reductoisomerase: Sdel_0867.
Step 3: 3-Hydroxy-3-methyl-2-oxobutanoic acid <=> (R)-2,3-Dihydroxy-3-methylbutanoate. (R)-2,3-Dihydroxy-3-methylbutanoate + NADP+ <=> 3-Hydroxy-3-methyl-2-oxobutanoic acid + NADPH + H+ (R04440, EC 1.1.1.86). Catalysed by ketol-acid reductoisomerase: Sdel_0867.
Alternative to steps 2-3: (S)-2-Acetolactate => (R)-2,3-Dihydroxy-3-methylbutanoate. (R)-2,3-Dihydroxy-3-methylbutanoate + NADP+ <=> (S)-2-Acetolactate + NADPH + H+ (R04439, EC 1.1.1.86). Catalysed by ketol-acid reductoisomerase: Sdel_0867.
Step 4: (R)-2,3-Dihydroxy-3-methylbutanoate <=> 3-Methyl-2-oxobutanoic acid. (R)-2,3-Dihydroxy-3-methylbutanoate <=> 3-Methyl-2-oxobutanoic acid + H2O (R04441, EC 4.2.1.9). Catalysed by dihydroxy-acid dehydratase: Sdel_0041.
Step 5: 3-Methyl-2-oxobutanoic acid <=> L-Valine. L-Valine + 2-Oxoglutarate <=> 3-Methyl-2-oxobutanoic acid + L-Glutamate (R01214, EC 2.6.1.42). Catalysed by branched-chain amino acid aminotransferase: Sdel_0180.
Step 6: New starting compound: 2-Oxobutanoate <=> (S)-2-Aceto-2-hydroxybutanoate. Pyruvate + 2-Oxobutanoate <=> (S)-2-Aceto-2-hydroxybutanoate + CO2 (R08648, EC 2.2.1.6). Catalysed by acetolactate synthase I/II/III large subunit: Sdel_1296; acetolactate synthase I/III small subunit: Sdel_1295.
Step 7: (S)-2-Aceto-2-hydroxybutanoate <=> (R)-3-Hydroxy-3-methyl-2-oxopentanoate (R05069, EC 1.1.1.86). Catalysed by ketol-acid reductoisomerase: Sdel_0867.
Step 8: (R)-3-Hydroxy-3-methyl-2-oxopentanoate <=> (R)-2,3-Dihydroxy-3-methylpentanoate. (R)-2,3-Dihydroxy-3-methylpentanoate + NADP+ <=> (R)-3-Hydroxy-3-methyl-2-oxopentanoate + NADPH + H+ (R05068, EC 1.1.1.86). Catalysed by ketol-acid reductoisomerase: Sdel_0867.
Step 9: (R)-2,3-Dihydroxy-3-methylpentanoate <=> (S)-3-Methyl-2-oxopentanoic acid. (R)-2,3-Dihydroxy-3-methylpentanoate <=> (S)-3-Methyl-2-oxopentanoic acid + H2O (R05070, EC 4.2.1.9). Catalysed by dihydroxy-acid dehydratase: Sdel_0041.
Step 10: (S)-3-Methyl-2-oxopentanoic acid <=> L-Isoleucine. L-Isoleucine + 2-Oxoglutarate <=> (S)-3-Methyl-2-oxopentanoic acid + L-Glutamate (R02199, EC 2.6.1.42). Catalysed by branched-chain amino acid aminotransferase: Sdel_0180.

Histidine biosynthesis, PRPP => histidine (module M00026, complete in this genome):
Step 1: 5-Phospho-alpha-D-ribose 1-diphosphate <=> 1-(5-Phospho-D-ribosyl)-ATP. 1-(5-Phospho-D-ribosyl)-ATP + Diphosphate <=> ATP + 5-Phospho-alpha-D-ribose 1-diphosphate (R01071, EC 2.4.2.17). Catalysed by ATP phosphoribosyltransferase: Sdel_0586.
Step 2: 1-(5-Phospho-D-ribosyl)-ATP <=> Phosphoribosyl-AMP. 1-(5-Phospho-D-ribosyl)-ATP + H2O <=> Phosphoribosyl-AMP + Diphosphate (R04035, EC 3.6.1.31). Catalysed by phosphoribosyl-AMP cyclohydrolase / phosphoribosyl-ATP pyrophosphohydrolase: Sdel_0178.
Step 3: Phosphoribosyl-AMP <=> 5-(5-Phospho-D-ribosylaminoformimino)-1-(5-phosphoribosyl)-imidazole-4-carboxamide. Phosphoribosyl-AMP + H2O <=> 5-(5-Phospho-D-ribosylaminoformimino)-1-(5-phosphoribosyl)-imidazole-4-carboxamide (R04037, EC 3.5.4.19). Catalysed by phosphoribosyl-AMP cyclohydrolase / phosphoribosyl-ATP pyrophosphohydrolase: Sdel_0178.
Step 4: 5-(5-Phospho-D-ribosylaminoformimino)-1-(5-phosphoribosyl)-imidazole-4-carboxamide <=> N-(5'-Phospho-D-1'-ribulosylformimino)-5-amino-1-(5''-phospho-D-ribosyl)-4-imidazolecarboxamide (R04640, EC 5.3.1.16). Catalysed by phosphoribosylformimino-5-aminoimidazole carboxamide ribotide isomerase: Sdel_1764.
Step 5: N-(5'-Phospho-D-1'-ribulosylformimino)-5-amino-1-(5''-phospho-D-ribosyl)-4-imidazolecarboxamide <=> D-erythro-1-(Imidazol-4-yl)glycerol 3-phosphate. N-(5'-Phospho-D-1'-ribulosylformimino)-5-amino-1-(5''-phospho-D-ribosyl)-4-imidazolecarboxamide + L-Glutamine <=> D-erythro-1-(Imidazol-4-yl)glycerol 3-phosphate + 1-(5'-Phosphoribosyl)-5-amino-4-imidazolecarboxamide + L-Glutamate (R04558, EC 4.3.2.10). Catalysed by imidazole glycerol-phosphate synthase subunit HisF: Sdel_0061; imidazole glycerol-phosphate synthase subunit HisH: Sdel_1765.
Step 6: D-erythro-1-(Imidazol-4-yl)glycerol 3-phosphate <=> 3-(Imidazol-4-yl)-2-oxopropyl phosphate. D-erythro-1-(Imidazol-4-yl)glycerol 3-phosphate <=> 3-(Imidazol-4-yl)-2-oxopropyl phosphate + H2O (R03457, EC 4.2.1.19). Catalysed by imidazoleglycerol-phosphate dehydratase: Sdel_0663.
Step 7: 3-(Imidazol-4-yl)-2-oxopropyl phosphate <=> L-Histidinol phosphate. L-Histidinol phosphate + 2-Oxoglutarate <=> 3-(Imidazol-4-yl)-2-oxopropyl phosphate + L-Glutamate (R03243, EC 2.6.1.9). Catalysed by histidinol-phosphate aminotransferase: Sdel_0217.
Step 8: L-Histidinol phosphate <=> L-Histidinol. L-Histidinol phosphate + H2O <=> L-Histidinol + Orthophosphate (R03013, EC 3.1.3.15). Catalysed by histidinol-phosphatase (PHP family): Sdel_1660.
Step 9: L-Histidinol <=> L-Histidinal. L-Histidinol + NAD+ <=> L-Histidinal + NADH + H+ (R03012, EC 1.1.1.23). Catalysed by histidinol dehydrogenase: Sdel_1337.
Step 10: L-Histidinal <=> L-Histidine. L-Histidinal + H2O + NAD+ <=> L-Histidine + NADH + H+ (R01163, EC 1.1.1.23). Catalysed by histidinol dehydrogenase: Sdel_1337.

Heme biosynthesis, plants and bacteria, glutamate => heme (module M00121, complete in this genome):
Step 1: L-Glutamate <=> L-Glutamyl-tRNA(Glu). tRNA(Glu) + L-Glutamate + ATP <=> L-Glutamyl-tRNA(Glu) + Diphosphate + AMP (R05578, EC 6.1.1.17). Catalysed by glutamyl-tRNA synthetase: Sdel_0680, Sdel_2196.
Step 2: L-Glutamyl-tRNA(Glu) <=> (S)-4-Amino-5-oxopentanoate. L-Glutamyl-tRNA(Glu) + NADPH + H+ <=> (S)-4-Amino-5-oxopentanoate + tRNA(Glu) + NADP+ (R04109, EC 1.2.1.70). Catalysed by glutamyl-tRNA reductase: Sdel_1326.
Step 3: (S)-4-Amino-5-oxopentanoate <=> 5-Aminolevulinate. 5-Aminolevulinate <=> (S)-4-Amino-5-oxopentanoate (R02272, EC 5.4.3.8). Catalysed by glutamate-1-semialdehyde 2,1-aminomutase: Sdel_0847.
Step 4: 5-Aminolevulinate <=> Porphobilinogen. 2 5-Aminolevulinate <=> Porphobilinogen + 2 H2O (R00036, EC 4.2.1.24). Catalysed by porphobilinogen synthase: Sdel_0381.
Step 5: Porphobilinogen <=> Hydroxymethylbilane. 4 Porphobilinogen + H2O <=> Hydroxymethylbilane + 4 Ammonia (R00084, EC 2.5.1.61). Catalysed by hydroxymethylbilane synthase: Sdel_1322.
Step 6: Hydroxymethylbilane <=> Uroporphyrinogen III. Hydroxymethylbilane <=> Uroporphyrinogen III + H2O (R03165, EC 4.2.1.75). Catalysed by uroporphyrinogen-III synthase: Sdel_0596.
Step 7: Uroporphyrinogen III <=> Coproporphyrinogen III. Uroporphyrinogen III <=> Coproporphyrinogen III + 4 CO2 (R03197, EC 4.1.1.37). Catalysed by uroporphyrinogen decarboxylase: Sdel_0317.
Step 8: Coproporphyrinogen III <=> Protoporphyrinogen IX. Coproporphyrinogen III + 2 S-Adenosyl-L-methionine <=> Protoporphyrinogen IX + 2 CO2 + 2 L-Methionine + 2 5'-Deoxyadenosine (R06895, EC 1.3.98.3). Catalysed by oxygen-independent coproporphyrinogen III oxidase: Sdel_0384.
Step 9: Protoporphyrinogen IX => Protoporphyrin. Protoporphyrinogen IX + 3 Acceptor <=> Protoporphyrin + 3 Reduced acceptor (R12605, EC 1.3.99.-). Catalysed by protoporphyrinogen IX oxidase: Sdel_0115, Sdel_0628.
Step 10: Protoporphyrin <=> Heme. Protoporphyrin + Fe2+ <=> Heme + 2 H+ (R00310, EC 4.98.1.1). Catalysed by protoporphyrin/coproporphyrin ferrochelatase: Sdel_1670.

Shikimate pathway, phosphoenolpyruvate + erythrose-4P => chorismate (module M00022, complete in this genome):
Step 1: Phosphoenolpyruvate + D-Erythrose 4-phosphate <=> 2-Dehydro-3-deoxy-D-arabino-heptonate 7-phosphate. Phosphoenolpyruvate + D-Erythrose 4-phosphate + H2O <=> 2-Dehydro-3-deoxy-D-arabino-heptonate 7-phosphate + Orthophosphate (R01826, EC 2.5.1.54). Catalysed by 3-deoxy-7-phosphoheptulonate synthase: Sdel_1315.
Step 2: 2-Dehydro-3-deoxy-D-arabino-heptonate 7-phosphate <=> 3-Dehydroquinate. 2-Dehydro-3-deoxy-D-arabino-heptonate 7-phosphate <=> 3-Dehydroquinate + Orthophosphate (R03083, EC 4.2.3.4). Catalysed by 3-dehydroquinate synthase: Sdel_1265.
Step 3: 3-Dehydroquinate <=> 3-Dehydroshikimate. 3-Dehydroquinate <=> 3-Dehydroshikimate + H2O (R03084, EC 4.2.1.10). Catalysed by 3-dehydroquinate dehydratase II: Sdel_0290.
Step 4: 3-Dehydroshikimate <=> Shikimate. Shikimate + NADP+ <=> 3-Dehydroshikimate + NADPH + H+ (R02413, EC 1.1.1.25). Catalysed by shikimate dehydrogenase: Sdel_0571.
Step 5: Shikimate <=> Shikimate 3-phosphate. ATP + Shikimate <=> ADP + Shikimate 3-phosphate (R02412, EC 2.7.1.71). Catalysed by shikimate kinase: Sdel_1754.
Step 6: Shikimate 3-phosphate <=> 5-O-(1-Carboxyvinyl)-3-phosphoshikimate. Phosphoenolpyruvate + Shikimate 3-phosphate <=> Orthophosphate + 5-O-(1-Carboxyvinyl)-3-phosphoshikimate (R03460, EC 2.5.1.19). Catalysed by 3-phosphoshikimate 1-carboxyvinyltransferase: Sdel_0611.
Step 7: 5-O-(1-Carboxyvinyl)-3-phosphoshikimate <=> Chorismate. 5-O-(1-Carboxyvinyl)-3-phosphoshikimate <=> Chorismate + Orthophosphate (R01714, EC 4.2.3.5). Catalysed by chorismate synthase: Sdel_1974.

Tryptophan biosynthesis, chorismate => tryptophan (module M00023, complete in this genome):
Step 1: Chorismate <=> Anthranilate. Chorismate + Ammonia <=> Anthranilate + Pyruvate + H2O (R00985, EC 4.1.3.27). Catalysed by anthranilate synthase component I: Sdel_0572; anthranilate synthase component II: Sdel_1681. Alternatively: Chorismate + L-Glutamine <=> Anthranilate + Pyruvate + L-Glutamate (R00986, EC 4.1.3.27). Catalysed by anthranilate synthase component I: Sdel_0572; anthranilate synthase component II: Sdel_1681.
Step 2: Anthranilate <=> N-(5-Phospho-D-ribosyl)anthranilate. N-(5-Phospho-D-ribosyl)anthranilate + Diphosphate <=> Anthranilate + 5-Phospho-alpha-D-ribose 1-diphosphate (R01073, EC 2.4.2.18). Catalysed by anthranilate phosphoribosyltransferase: Sdel_1025.
Step 3: N-(5-Phospho-D-ribosyl)anthranilate <=> 1-(2-Carboxyphenylamino)-1-deoxy-D-ribulose 5-phosphate (R03509, EC 5.3.1.24). Catalysed by phosphoribosylanthranilate isomerase: Sdel_1606.
Step 4: 1-(2-Carboxyphenylamino)-1-deoxy-D-ribulose 5-phosphate <=> Indoleglycerol phosphate. 1-(2-Carboxyphenylamino)-1-deoxy-D-ribulose 5-phosphate <=> Indoleglycerol phosphate + CO2 + H2O (R03508, EC 4.1.1.48). Catalysed by indole-3-glycerol phosphate synthase: Sdel_1306.
Step 5: Indoleglycerol phosphate <=> L-Tryptophan. L-Serine + Indoleglycerol phosphate <=> L-Tryptophan + D-Glyceraldehyde 3-phosphate + H2O (R02722, EC 4.2.1.20). Catalysed by tryptophan synthase alpha chain: Sdel_0403; tryptophan synthase beta chain: Sdel_0839, Sdel_1687.

Threonine biosynthesis, aspartate => homoserine => threonine (module M00018, complete in this genome):
Step 1: L-Aspartate <=> 4-Phospho-L-aspartate. ATP + L-Aspartate <=> ADP + 4-Phospho-L-aspartate (R00480, EC 2.7.2.4). Catalysed by aspartate kinase: Sdel_1377.
Step 2: 4-Phospho-L-aspartate <=> L-Aspartate 4-semialdehyde. L-Aspartate 4-semialdehyde + Orthophosphate + NADP+ <=> 4-Phospho-L-aspartate + NADPH + H+ (R02291, EC 1.2.1.11). Catalysed by aspartate-semialdehyde dehydrogenase: Sdel_0319.
Step 3: L-Aspartate 4-semialdehyde <=> L-Homoserine. L-Homoserine + NAD+ <=> L-Aspartate 4-semialdehyde + NADH + H+ (R01773, EC 1.1.1.3). Catalysed by homoserine dehydrogenase: Sdel_0169. Alternatively: L-Homoserine + NADP+ <=> L-Aspartate 4-semialdehyde + NADPH + H+ (R01775, EC 1.1.1.3). Catalysed by homoserine dehydrogenase: Sdel_0169.
Step 4: L-Homoserine <=> O-Phospho-L-homoserine. ATP + L-Homoserine <=> ADP + O-Phospho-L-homoserine (R01771, EC 2.7.1.39). Catalysed by homoserine kinase: Sdel_0246.
Step 5: O-Phospho-L-homoserine <=> L-Threonine. O-Phospho-L-homoserine + H2O <=> L-Threonine + Orthophosphate (R01466, EC 4.2.3.1). Catalysed by threonine synthase: Sdel_1352.

Leucine biosynthesis, 2-oxoisovalerate => 2-oxoisocaproate (module M00432, complete in this genome):
Step 1: 3-Methyl-2-oxobutanoic acid + Acetyl-CoA <=> alpha-Isopropylmalate. alpha-Isopropylmalate + CoA <=> Acetyl-CoA + 3-Methyl-2-oxobutanoic acid + H2O (R01213, EC 2.3.3.13). Catalysed by 2-isopropylmalate synthase: Sdel_1758.
Step 2: alpha-Isopropylmalate <=> (2R,3S)-3-Isopropylmalate. alpha-Isopropylmalate <=> 2-Isopropylmaleate + H2O (R03968, EC 4.2.1.33). Catalysed by 3-isopropylmalate/(R)-2-methylmalate dehydratase large subunit: Sdel_2259; 3-isopropylmalate/(R)-2-methylmalate dehydratase small subunit: Sdel_1517. Then: (2R,3S)-3-Isopropylmalate <=> 2-Isopropylmaleate + H2O (R04001, EC 4.2.1.33). Catalysed by 3-isopropylmalate/(R)-2-methylmalate dehydratase large subunit: Sdel_2259; 3-isopropylmalate/(R)-2-methylmalate dehydratase small subunit: Sdel_1517.
Step 3: (2R,3S)-3-Isopropylmalate => 4-Methyl-2-oxopentanoate. (2R,3S)-3-Isopropylmalate + NAD+ <=> (2S)-2-Isopropyl-3-oxosuccinate + NADH + H+ (R04426, EC 1.1.1.85). Catalysed by 3-isopropylmalate dehydrogenase: Sdel_1516. Then: 4-Methyl-2-oxopentanoate + CO2 <=> (2S)-2-Isopropyl-3-oxosuccinate (R01652). Non-enzymatic.

Cysteine biosynthesis, serine => cysteine (module M00021, complete in this genome):
Step 1: L-Serine <=> O-Acetyl-L-serine. L-Serine + Acetyl-CoA <=> O-Acetyl-L-serine + CoA (R00586, EC 2.3.1.30). Catalysed by serine O-acetyltransferase: Sdel_1290.
Step 2: O-Acetyl-L-serine + Hydrogen sulfide <=> L-Cysteine. O-Acetyl-L-serine + Hydrogen sulfide <=> L-Cysteine + Acetate (R00897, EC 2.5.1.47). Catalysed by cysteine synthase: Sdel_1332.

Riboflavin biosynthesis, plants and bacteria, GTP => riboflavin/FMN/FAD (module M00125, partly present):
Step 1: GTP <=> 2,5-Diamino-6-(5-phospho-D-ribosylamino)pyrimidin-4(3H)-one. GTP + 4 H2O <=> Formate + 2,5-Diamino-6-(5-phospho-D-ribosylamino)pyrimidin-4(3H)-one + 2 Orthophosphate (R00425, EC 3.5.4.25). Catalysed by GTP cyclohydrolase II: Sdel_0380; 3,4-dihydroxy 2-butanone 4-phosphate synthase / GTP cyclohydrolase II: Sdel_0906.
Step 2: 2,5-Diamino-6-(5-phospho-D-ribosylamino)pyrimidin-4(3H)-one <=> 5-Amino-6-(5'-phosphoribosylamino)uracil. 2,5-Diamino-6-(5-phospho-D-ribosylamino)pyrimidin-4(3H)-one + H2O <=> 5-Amino-6-(5'-phosphoribosylamino)uracil + Ammonia (R03459, EC 3.5.4.26). Catalysed by diaminohydroxyphosphoribosylaminopyrimidine deaminase / 5-amino-6-(5-phosphoribosylamino)uracil reductase: Sdel_0251.
Step 3: 5-Amino-6-(5'-phosphoribosylamino)uracil <=> 5-Amino-6-(5'-phospho-D-ribitylamino)uracil. 5-Amino-6-(5'-phospho-D-ribitylamino)uracil + NADP+ <=> 5-Amino-6-(5'-phosphoribosylamino)uracil + NADPH + H+ (R03458, EC 1.1.1.193). Catalysed by diaminohydroxyphosphoribosylaminopyrimidine deaminase / 5-amino-6-(5-phosphoribosylamino)uracil reductase: Sdel_0251.
Step 4: 5-Amino-6-(5'-phospho-D-ribitylamino)uracil <=> 5-Amino-6-(1-D-ribitylamino)uracil. Reaction R07280. No gene is listed for this step.
Step 5: New starting compound: D-Ribulose 5-phosphate <=> L-3,4-Dihydroxybutan-2-one 4-phosphate. D-Ribulose 5-phosphate <=> L-3,4-Dihydroxybutan-2-one 4-phosphate + Formate (R07281, EC 4.1.99.12). Catalysed by 3,4-dihydroxy 2-butanone 4-phosphate synthase: Sdel_0283; 3,4-dihydroxy 2-butanone 4-phosphate synthase / GTP cyclohydrolase II: Sdel_0906.
Step 6: 5-Amino-6-(1-D-ribitylamino)uracil + L-3,4-Dihydroxybutan-2-one 4-phosphate <=> 6,7-Dimethyl-8-(D-ribityl)lumazine. 5-Amino-6-(1-D-ribitylamino)uracil + L-3,4-Dihydroxybutan-2-one 4-phosphate <=> 6,7-Dimethyl-8-(D-ribityl)lumazine + 2 H2O + Orthophosphate (R04457, EC 2.5.1.78). Catalysed by 6,7-dimethyl-8-ribityllumazine synthase: Sdel_1748.
Step 7: 6,7-Dimethyl-8-(D-ribityl)lumazine <=> Riboflavin. 2 6,7-Dimethyl-8-(D-ribityl)lumazine <=> Riboflavin + 5-Amino-6-(1-D-ribitylamino)uracil (R00066, EC 2.5.1.9). Catalysed by riboflavin synthase: Sdel_1825.
Step 8: Riboflavin <=> FMN. ATP + Riboflavin <=> ADP + FMN (R00549, EC 2.7.1.26). Catalysed by riboflavin kinase / FMN adenylyltransferase: Sdel_1369.
Step 9: FMN <=> FAD. ATP + FMN <=> Diphosphate + FAD (R00161, EC 2.7.7.2). Catalysed by riboflavin kinase / FMN adenylyltransferase: Sdel_1369.

C5 isoprenoid biosynthesis, non-mevalonate pathway (module M00096, partly present):
Step 1: D-Glyceraldehyde 3-phosphate + Pyruvate <=> 1-Deoxy-D-xylulose 5-phosphate. Pyruvate + D-Glyceraldehyde 3-phosphate <=> 1-Deoxy-D-xylulose 5-phosphate + CO2 (R05636, EC 2.2.1.7). Catalysed by 1-deoxy-D-xylulose-5-phosphate synthase: Sdel_0221.
Step 2: 1-Deoxy-D-xylulose 5-phosphate <=> 2-C-Methyl-D-erythritol 4-phosphate. 2-C-Methyl-D-erythritol 4-phosphate + NADP+ <=> 1-Deoxy-D-xylulose 5-phosphate + NADPH + H+ (R05688, EC 1.1.1.267). Catalysed by 1-deoxy-D-xylulose-5-phosphate reductoisomerase: Sdel_2249.
Step 3: 2-C-Methyl-D-erythritol 4-phosphate <=> 4-(Cytidine 5'-diphospho)-2-C-methyl-D-erythritol. 2-C-Methyl-D-erythritol 4-phosphate + CTP <=> 4-(Cytidine 5'-diphospho)-2-C-methyl-D-erythritol + Diphosphate (R05633, EC 2.7.7.60). Catalysed by 2-C-methyl-D-erythritol 4-phosphate cytidylyltransferase / 2-C-methyl-D-erythritol 2,4-cyclodiphosphate synthase: Sdel_1707.
Step 4: 4-(Cytidine 5'-diphospho)-2-C-methyl-D-erythritol <=> 2-Phospho-4-(cytidine 5'-diphospho)-2-C-methyl-D-erythritol. 4-(Cytidine 5'-diphospho)-2-C-methyl-D-erythritol + ATP <=> 2-Phospho-4-(cytidine 5'-diphospho)-2-C-methyl-D-erythritol + ADP (R05634, EC 2.7.1.148). Catalysed by 4-diphosphocytidyl-2-C-methyl-D-erythritol kinase: Sdel_1630.
Step 5: 2-Phospho-4-(cytidine 5'-diphospho)-2-C-methyl-D-erythritol <=> 2-C-Methyl-D-erythritol 2,4-cyclodiphosphate. 2-Phospho-4-(cytidine 5'-diphospho)-2-C-methyl-D-erythritol <=> 2-C-Methyl-D-erythritol 2,4-cyclodiphosphate + CMP (R05637, EC 4.6.1.12). Catalysed by 2-C-methyl-D-erythritol 4-phosphate cytidylyltransferase / 2-C-methyl-D-erythritol 2,4-cyclodiphosphate synthase: Sdel_1707.
Step 6: 2-C-Methyl-D-erythritol 2,4-cyclodiphosphate <=> 1-Hydroxy-2-methyl-2-butenyl 4-diphosphate. 2-C-Methyl-D-erythritol 2,4-cyclodiphosphate + 2 Reduced ferredoxin <=> 1-Hydroxy-2-methyl-2-butenyl 4-diphosphate + H2O + 2 Oxidized ferredoxin (R08689, EC 1.17.7.1). Catalysed by (E)-4-hydroxy-3-methylbut-2-enyl-diphosphate synthase: Sdel_1596. Alternatively: 1-Hydroxy-2-methyl-2-butenyl 4-diphosphate + H2O + Oxidized flavodoxin <=> 2-C-Methyl-D-erythritol 2,4-cyclodiphosphate + Reduced flavodoxin (R10859, EC 1.17.7.3). Catalysed by (E)-4-hydroxy-3-methylbut-2-enyl-diphosphate synthase: Sdel_1596.
Step 7: 1-Hydroxy-2-methyl-2-butenyl 4-diphosphate <=> Isopentenyl diphosphate. 1-Hydroxy-2-methyl-2-butenyl 4-diphosphate + 2 Reduced ferredoxin + 2 H+ <=> Isopentenyl diphosphate + 2 Oxidized ferredoxin + H2O (R05884, EC 1.17.7.4). Catalysed by 4-hydroxy-3-methylbut-2-en-1-yl diphosphate reductase: Sdel_0612.
Step 8: Isopentenyl diphosphate <=> Dimethylallyl diphosphate. Reaction R01123. No gene is listed for this step.

Lysine biosynthesis, DAP aminotransferase pathway, aspartate => lysine (module M00527, partly present):
Step 1: L-Aspartate <=> 4-Phospho-L-aspartate. Reaction R00480 (Sdel_1377), as in step 1 of module M00018.
Step 2: 4-Phospho-L-aspartate <=> L-Aspartate 4-semialdehyde. Reaction R02291 (Sdel_0319), as in step 2 of module M00018.
Step 3: L-Aspartate 4-semialdehyde <=> (2S,4S)-4-Hydroxy-2,3,4,5-tetrahydrodipicolinate. L-Aspartate 4-semialdehyde + Pyruvate <=> (2S,4S)-4-Hydroxy-2,3,4,5-tetrahydrodipicolinate + H2O (R10147, EC 4.3.3.7). Catalysed by 4-hydroxy-tetrahydrodipicolinate synthase: Sdel_1058.
Step 4: (2S,4S)-4-Hydroxy-2,3,4,5-tetrahydrodipicolinate <=> 2,3,4,5-Tetrahydrodipicolinate. 2,3,4,5-Tetrahydrodipicolinate + NAD+ + H2O <=> (2S,4S)-4-Hydroxy-2,3,4,5-tetrahydrodipicolinate + NADH + H+ (R04198, EC 1.17.1.8). Catalysed by 4-hydroxy-tetrahydrodipicolinate reductase: Sdel_0173. Alternatively: 2,3,4,5-Tetrahydrodipicolinate + NADP+ + H2O <=> (2S,4S)-4-Hydroxy-2,3,4,5-tetrahydrodipicolinate + NADPH + H+ (R04199, EC 1.17.1.8). Catalysed by 4-hydroxy-tetrahydrodipicolinate reductase: Sdel_0173.
Step 5: 2,3,4,5-Tetrahydrodipicolinate <=> LL-2,6-Diaminoheptanedioate. Reaction R07613. No gene is listed for this step.
Step 6: LL-2,6-Diaminoheptanedioate <=> meso-2,6-Diaminoheptanedioate (R02735, EC 5.1.1.7). Catalysed by diaminopimelate epimerase: Sdel_0072.
Step 7: meso-2,6-Diaminoheptanedioate <=> L-Lysine. meso-2,6-Diaminoheptanedioate <=> L-Lysine + CO2 (R00451, EC 4.1.1.20). Catalysed by diaminopimelate decarboxylase: Sdel_0214.

Ornithine-ammonia cycle (module M00978, partly present):
Step 1: Ammonia <=> L-Glutamine. ATP + L-Glutamate + Ammonia <=> ADP + Orthophosphate + L-Glutamine (R00253, EC 6.3.1.2). Catalysed by glutamine synthetase: Sdel_1661.
Step 2: L-Glutamine <=> Carbamoyl phosphate. 2 ATP + L-Glutamine + HCO3- + H2O <=> 2 ADP + Orthophosphate + L-Glutamate + Carbamoyl phosphate (R00575, EC 6.3.5.5). Catalysed by carbamoyl-phosphate synthase large subunit: Sdel_0189; carbamoyl-phosphate synthase small subunit: Sdel_1923.
Step 3: Carbamoyl phosphate <=> L-Citrulline. Carbamoyl phosphate + L-Ornithine <=> Orthophosphate + L-Citrulline (R01398, EC 2.1.3.3). Catalysed by ornithine carbamoyltransferase: Sdel_0382.
Step 4: L-Citrulline <=> N-(L-Arginino)succinate. ATP + L-Citrulline + L-Aspartate <=> AMP + Diphosphate + N-(L-Arginino)succinate (R01954, EC 6.3.4.5). Catalysed by argininosuccinate synthase: Sdel_1027.
Step 5: N-(L-Arginino)succinate <=> L-Arginine. N-(L-Arginino)succinate <=> Fumarate + L-Arginine (R01086, EC 4.3.2.1). Catalysed by argininosuccinate lyase: Sdel_0607.
Step 6: L-Arginine <=> CO2 + Ammonia. Reaction R13308. No gene is listed for this step.

Glyoxylate cycle (module M00012, partly present):
Step 1: Acetyl-CoA + Oxaloacetate <=> Citrate. Citrate + CoA <=> Acetyl-CoA + H2O + Oxaloacetate (R00351, EC 2.3.3.1). Catalysed by citrate synthase: Sdel_2232.
Step 2: Citrate <=> cis-Aconitate. Citrate <=> cis-Aconitate + H2O (R01325, EC 4.2.1.3). Catalysed by aconitate hydratase 2 / 2-methylisocitrate dehydratase: Sdel_0970.
Step 3: cis-Aconitate <=> Isocitrate. Isocitrate <=> cis-Aconitate + H2O (R01900, EC 4.2.1.3). Catalysed by aconitate hydratase 2 / 2-methylisocitrate dehydratase: Sdel_0970.
Step 4: Isocitrate <=> Glyoxylate. Reaction R00479. No gene is listed for this step.
Step 5: Acetyl-CoA + Glyoxylate => (S)-Malate. Reaction R00472 or R00473 then R10612. No gene is listed for this step.
Step 6: (S)-Malate <=> Oxaloacetate. (S)-Malate + NAD+ <=> Oxaloacetate + NADH + H+ (R00342, EC 1.1.1.37). Catalysed by malate dehydrogenase: Sdel_1088.

Pantothenate biosynthesis, valine/L-aspartate => pantothenate (module M00119, partly present):
Step 1: L-Valine <=> 3-Methyl-2-oxobutanoic acid. Reaction R01214 (Sdel_0180), as in step 5 of module M00019.
Step 2: 3-Methyl-2-oxobutanoic acid <=> 2-Dehydropantoate. 5,10-Methylenetetrahydrofolate + 3-Methyl-2-oxobutanoic acid + H2O <=> Tetrahydrofolate + 2-Dehydropantoate (R01226, EC 2.1.2.11). Catalysed by 3-methyl-2-oxobutanoate hydroxymethyltransferase: Sdel_0401.
Step 3: 2-Dehydropantoate <=> (R)-Pantoate. Reaction R02472. No gene is listed for this step.
Step 4: New starting compound: L-Aspartate <=> beta-Alanine. L-Aspartate <=> beta-Alanine + CO2 (R00489, EC 4.1.1.11). Catalysed by aspartate 1-decarboxylase: Sdel_1937.
Step 5: (R)-Pantoate + beta-Alanine <=> Pantothenate. ATP + (R)-Pantoate + beta-Alanine <=> AMP + Diphosphate + Pantothenate (R02473, EC 6.3.2.1). Catalysed by pantoate--beta-alanine ligase: Sdel_0436.

dTDP-L-Rha biosynthesis, Glc-1P => dTDP-L-Rha (module M00793, partly present):
Step 1: D-Glucose 1-phosphate <=> dTDP-glucose. dTTP + D-Glucose 1-phosphate <=> Diphosphate + dTDP-glucose (R02328, EC 2.7.7.24). Catalysed by glucose-1-phosphate thymidylyltransferase: Sdel_1786, Sdel_1798.
Step 2: dTDP-glucose <=> dTDP-4-oxo-6-deoxy-D-glucose. dTDP-glucose <=> dTDP-4-oxo-6-deoxy-D-glucose + H2O (R06513, EC 4.2.1.46). Catalysed by dTDP-glucose 4,6-dehydratase: Sdel_1785, Sdel_1797, Sdel_2222.
Step 3: dTDP-4-oxo-6-deoxy-D-glucose <=> dTDP-4-dehydro-beta-L-rhamnose (R06514, EC 5.1.3.13). Catalysed by dTDP-4-dehydrorhamnose 3,5-epimerase: Sdel_1770.
Step 4: dTDP-4-dehydro-beta-L-rhamnose <=> dTDP-L-rhamnose. Reaction R02777. No gene is listed for this step.

C10-C20 isoprenoid biosynthesis, bacteria (module M00364, partly present):
Step 1: Dimethylallyl diphosphate + Isopentenyl diphosphate <=> Geranyl diphosphate. Dimethylallyl diphosphate + Isopentenyl diphosphate <=> Diphosphate + Geranyl diphosphate (R01658, EC 2.5.1.1). Catalysed by farnesyl diphosphate synthase: Sdel_1934.
Step 2: Geranyl diphosphate + Isopentenyl diphosphate <=> trans,trans-Farnesyl diphosphate. Geranyl diphosphate + Isopentenyl diphosphate <=> Diphosphate + trans,trans-Farnesyl diphosphate (R02003, EC 2.5.1.10). Catalysed by farnesyl diphosphate synthase: Sdel_1934.
Step 3: trans,trans-Farnesyl diphosphate + Isopentenyl diphosphate <=> Geranylgeranyl diphosphate. Reaction R02061. No gene is listed for this step.

Further reactions:
trans-Anhydromevalonate 5-phosphate <=> Isopentenyl phosphate. trans-Anhydromevalonate 5-phosphate <=> Isopentenyl phosphate + CO2 (R12895, EC 4.1.1.126). Catalysed by flavin prenyltransferase: Sdel_1285.
2-Phosphoglycolate <=> Glycolate. 2-Phosphoglycolate + H2O <=> Glycolate + Orthophosphate (R01334, EC 3.1.3.18). Catalysed by phosphoglycolate phosphatase: Sdel_1092, Sdel_1899, Sdel_1932.
Glycolate + Oxygen <=> Glyoxylate + Hydrogen peroxide (R00475, EC 1.1.3.15). Catalysed by glycolate dehydrogenase FAD-linked subunit: Sdel_1592; glycolate dehydrogenase iron-sulfur subunit: Sdel_0385.
Glyoxylate + L-Glutamate <=> 2-Oxoglutarate + Glycine. Glycine + 2-Oxoglutarate <=> Glyoxylate + L-Glutamate (R00372, EC 2.6.1.-). Catalysed by 2-aminoadipate transaminase: Sdel_1642.
Glycine <=> L-Serine. 5,10-Methylenetetrahydrofolate + Glycine + H2O <=> Tetrahydrofolate + L-Serine (R00945, EC 2.1.2.1). Catalysed by glycine hydroxymethyltransferase: Sdel_0575.
Demethylmenaquinol <=> Menaquinol. Demethylmenaquinol + S-Adenosyl-L-methionine <=> Menaquinol + S-Adenosyl-L-homocysteine (R09736, EC 2.1.1.163). Catalysed by demethylmenaquinone methyltransferase / 2-methoxy-6-polyprenyl-1,4-benzoquinol methylase: Sdel_0280.
4-Hydroxybenzoate + all-trans-Polyprenyl diphosphate <=> 4-Hydroxy-3-polyprenylbenzoate. all-trans-Polyprenyl diphosphate + 4-Hydroxybenzoate <=> 4-Hydroxy-3-polyprenylbenzoate + Diphosphate (R05000, EC 2.5.1.39). Catalysed by 4-hydroxybenzoate polyprenyltransferase: Sdel_0154.
4-Hydroxy-3-polyprenylbenzoate <=> 2-Polyprenylphenol. 2-Polyprenylphenol + CO2 <=> 4-Hydroxy-3-polyprenylbenzoate (R04985, EC 4.1.1.98). Catalysed by 4-hydroxy-3-polyprenylbenzoate decarboxylase: Sdel_1321; flavin prenyltransferase: Sdel_1285.
2-Methoxy-6-all-trans-polyprenyl-1,4-benzoquinol <=> 5-Methoxy-2-methyl-3-(all-trans-polyprenyl)benzene-1,4-diol. S-Adenosyl-L-methionine + 2-Methoxy-6-all-trans-polyprenyl-1,4-benzoquinol <=> S-Adenosyl-L-homocysteine + 5-Methoxy-2-methyl-3-(all-trans-polyprenyl)benzene-1,4-diol (R09737, EC 2.1.1.201). Catalysed by demethylmenaquinone methyltransferase / 2-methoxy-6-polyprenyl-1,4-benzoquinol methylase: Sdel_0280.
D-Mannose 6-phosphate <=> D-Mannose 1-phosphate (R01818, EC 5.4.2.8). Catalysed by phosphomannomutase / phosphoglucomutase: Sdel_1799.
D-Mannose 1-phosphate <=> GDP-mannose. GTP + D-Mannose 1-phosphate <=> Diphosphate + GDP-mannose (R00885, EC 2.7.7.13). Catalysed by mannose-1-phosphate guanylyltransferase: Sdel_1791.
Anthraniloyl-CoA <=> 2-Methylquinolin-4-ol. Anthraniloyl-CoA + 2 Malonyl-CoA <=> 2-Methylquinolin-4-ol + 3 CO2 + 3 CoA (R12049, EC 2.3.1.-). Catalysed by acyl carrier protein: Sdel_1836, Sdel_2109, Sdel_2124.
Indoleglycerol phosphate <=> Indole. Indoleglycerol phosphate <=> Indole + D-Glyceraldehyde 3-phosphate (R02340, EC 4.2.1.20). Catalysed by tryptophan synthase alpha chain: Sdel_0403; tryptophan synthase beta chain: Sdel_0839, Sdel_1687.
L-Methionine <=> S-Adenosyl-L-methionine. Orthophosphate + Diphosphate + S-Adenosyl-L-methionine <=> ATP + L-Methionine + H2O (R00177, EC 2.5.1.6). Catalysed by S-adenosylmethionine synthetase: Sdel_1624.
Chorismate <=> Prephenate (R01715, EC 5.4.99.5). Catalysed by chorismate mutase / prephenate dehydratase: Sdel_0216.
Prephenate <=> Phenylpyruvate. Prephenate <=> Phenylpyruvate + H2O + CO2 (R01373, EC 4.2.1.51). Catalysed by chorismate mutase / prephenate dehydratase: Sdel_0216.
